Glycerolipid metabolism - Dehalococcoides mccartyi GT
KEGG pathway deg00561
Organism: Dehalococcoides mccartyi GT (Prokaryotes > Bacteria > Chloroflexota > Dehalococcoides)
Projected from a reference pathway through KEGG orthologs, so not all of it need apply to this organism.
Class: Metabolism > Lipid metabolism

Reactions
1-Acylglycerol => Glycerol. 1-Acylglycerol + H2O <=> Glycerol + Fatty acid (R01351, EC 3.1.1.23). Catalysed by acylglycerol lipase: DehalGT_0177.
Acyl phosphate + sn-Glycerol 3-phosphate => 1-Acyl-sn-glycerol 3-phosphate. Acyl phosphate + sn-Glycerol 3-phosphate <=> 1-Acyl-sn-glycerol 3-phosphate + Orthophosphate (R12241, EC 2.3.1.275). Catalysed by acyl phosphate:glycerol-3-phosphate acyltransferase: DehalGT_0008, DehalGT_0809, DehalGT_1114, DehalGT_1405.
Acyl-[acyl-carrier protein] => Acyl phosphate. Acyl-[acyl-carrier protein] + Orthophosphate <=> Acyl phosphate + Acyl-carrier protein (R12240, EC 2.3.1.274). Catalysed by phosphate acyltransferase: DehalGT_0482.
